Ascorbate and aldarate metabolism in Saccharomyces cerevisiae S288C
Subsystem of The Consensus Genome-Scale Metabolic Model of Yeast (SysBioChalmers/overflow), a genome-scale metabolic model of Saccharomyces cerevisiae S288C. It holds 3 reactions and 1 gene.

1. D-Glucuronolactone:NAD+ oxidoreductase (r_4296), EC 1.2.1.3
   0.0694201 prot_Q04458 + 2 H2O + NAD + D-Glucuronolactone => 3 H+ + NADH + D-Glucarate  (cytoplasm)
   Genes: HFD1
   Note: added after new annotation (PR #142) | rxnDirection curated (PR #227)

2. 4-Trimethylammoniobutanal:NAD+ 1-oxidoreductase; 4-Trimethylammoniobutanal:NAD+ oxidoreductase (r_4297), EC 1.2.1.3
   0.0694201 prot_Q04458 + H2O + NAD + 4-Trimethylammoniobutanal => 2 H+ + NADH + 4-Trimethylammoniobutanoate  (cytoplasm)
   Genes: HFD1
   Note: added after new annotation (PR #142) | model.S(601,3658) curated (PR #222)

3. 4-Trimethylammoniobutanal:NAD+ 1-oxidoreductase; 4-Trimethylammoniobutanal:NAD+ oxidoreductase (reversible) (r_4297_REV), EC 1.2.1.3
   0.0694201 prot_Q04458 + 2 H+ + NADH + 4-Trimethylammoniobutanoate => H2O + NAD + 4-Trimethylammoniobutanal  (cytoplasm)
   Genes: HFD1
   Note: added after new annotation (PR #142) | model.S(601,3658) curated (PR #222)